Naphthalene degradation in Limosilactobacillus reuteri subsp. murium
Subsystem of Lactobacillus reuteri lpuph (Tjmoutinho/Lactobacillus), a genome-scale metabolic model of Limosilactobacillus reuteri subsp. murium. It holds 7 reactions and 5 genes.
The model file names no subsystems; reactions are grouped by the subsystem or pathway that their identifiers have in BiGG, VMH, KEGG or MetaCyc, so a group may be only a fragment of its pathway.

- H2O + NAD + 3-Methylsalicylaldehyde <-> NADH + 2 H+ + 3-Methylsalicylate in the cytosol. rxn04723 (EC 1.2.1.-), encoded by 863368_._3_._peg_._1649.
- NAD + (2-Naphthyl)methanol <-> NADH + H+ + 2-Naphthaldehyde in the cytosol. (2-naphthyl)methanol:NAD+ oxidoreductase (EC 1.1.1.1), encoded by 863368_._3_._peg_._1111 or 863368_._3_._peg_._1196 or 863368_._3_._peg_._512 or 863368_._3_._peg_._559.
- H2O + NAD + 2-Naphthaldehyde <-> NADH + 2 H+ + 2-Naphthoic acid in the cytosol. rxn04737 (EC 1.2.1.-), encoded by 863368_._3_._peg_._1649.
- H2O + NAD + Salicylaldehyde <-> NADH + 2 H+ + SALC in the cytosol. salicylaldehyde:NAD+ oxidoreductase (EC 1.2.1.-, 1.2.1.65), encoded by 863368_._3_._peg_._1649.
- NAD + 1-Naphthalenemethanol <-> NADH + H+ + 1-Naphthaldehyde in the cytosol. 1-hydroxymethylnaphthalene:NAD+ oxidoreductase (EC 1.1.1.1), encoded by 863368_._3_._peg_._1111 or 863368_._3_._peg_._1196 or 863368_._3_._peg_._512 or 863368_._3_._peg_._559.
- H2O + NAD + 1-Naphthaldehyde <-> NADH + 2 H+ + 1-Naphthoic acid in the cytosol. rxn04727 (EC 1.2.1.-), encoded by 863368_._3_._peg_._1649.
- H2O + NAD + 4-Hydroxymethylsalicylaldehyde <-> NADH + 2 H+ + 4-Hydroxymethylsalicylate in the cytosol. rxn04744 (EC 1.2.1.-), encoded by 863368_._3_._peg_._1649.

Genes: 863368_._3_._peg_._1649, 863368_._3_._peg_._1111, 863368_._3_._peg_._1196, 863368_._3_._peg_._512, 863368_._3_._peg_._559